Vitamin B6 metabolism in Lactiplantibacillus plantarum
Subsystem of Lactobacillus plantarum strain 10CH (Tjmoutinho/Lactobacillus), a genome-scale metabolic model of Lactiplantibacillus plantarum. It holds 7 reactions and 4 genes.
The model file names no subsystems; reactions are grouped by the subsystem or pathway that their identifiers have in BiGG, VMH, KEGG or MetaCyc, so a group may be only a fragment of its pathway.

1. D-erythrose 4-phosphate:NAD+ oxidoreductase, EC 1.2.1.72
   H2O + NAD + D-Erythrose4-phosphate => NADH + 2 H+ + 4-Phosphoerythronate  (cytosol)
   Genes: 1590_._385_._peg_._3332

2. ATP:pyridoxal 5'-phosphotransferase, EC 2.7.1.35
   ATP + Pyridoxal <=> ADP + Pyridoxal phosphate + H+  (cytosol)
   Genes: 1590_._385_._peg_._1783

3. O-Phospho-4-hydroxy-L-threonine phospho-lyase (adding water), EC 4.2.3.1
   H2O + 4-(Phosphonooxy)-threonine => Phosphate + 4-Hydroxy-L-threonine  (cytosol)
   Genes: 1590_._385_._peg_._125

4. ATP:pyridoxine 5'-phosphotransferase, EC 2.7.1.-, 2.7.1.35
   ATP + Pyridoxol <=> ADP + H+ + Pyridoxine phosphate  (cytosol)
   Genes: 1590_._385_._peg_._1783

5. ATP:pyridoxal 5'-phosphotransferase, EC 2.7.1.35
   ATP + PM <=> ADP + H+ + Pyridoxamine phosphate  (cytosol)
   Genes: 1590_._385_._peg_._1783

6. O-Phospho-4-hydroxy-L-threonine:2-oxoglutarate aminotransferase, EC 2.6.1.52
   2-Oxoglutarate + 4-(Phosphonooxy)-threonine <=> L-Glutamate + 2-Oxo-3-hydroxy-4-phosphobutanoate  (cytosol)
   Genes: 1590_._385_._peg_._1081

7. Pyridoxal 5-phosphate synthase
   L-Glutamine + Glyceraldehyde3-phosphate + D-Ribulose5-phosphate => 3 H2O + Phosphate + Pyridoxal phosphate + L-Glutamate + H+  (cytosol)

Genes: 1590_._385_._peg_._3332, 1590_._385_._peg_._1783, 1590_._385_._peg_._125, 1590_._385_._peg_._1081